D-Glutamine and D-glutamate metabolism in Anabaena sp. PCC 7108
Subsystem of Anabaena_sp__PCC_7108_net_KBase_model (jackmeersman/ComputationalBiologyResearch), a genome-scale metabolic model of Anabaena sp. PCC 7108. It holds 4 reactions and 5 genes.
The model file names no subsystems; reactions are grouped by the subsystem or pathway that their identifiers have in BiGG, VMH, KEGG or MetaCyc, so a group may be only a fragment of its pathway.

- ATP + L-Alanine + UDP-MurNAc => ADP + Phosphate + H+ + UDP-N-acetylmuramoyl-L-alanine in the cytosol_0. UDP-N-acetylmuramate:L-alanine ligase (ADP-forming) (EC 6.3.2.8), encoded by kb|g.32082.CDS.3413.
- ATP + D-Glutamate + UDP-N-acetylmuramoyl-L-alanine => ADP + Phosphate + H+ + UDP-N-acetylmuramoyl-L-alanyl-D-glutamate in the cytosol_0. UDP-N-acetylmuramoyl-L-alanine:D-glutamate ligase(ADP-forming) (EC 6.3.2.9), encoded by kb|g.32082.CDS.1905.
- L-Glutamate <=> D-Glutamate in the cytosol_0. glutamate racemase (EC 5.1.1.3), encoded by ((kb|g.32082.CDS.1263)) or ((kb|g.32082.CDS.5212)).
- D-Glutamate <=> H2O + 5-Oxo-D-proline in the cytosol_0. D glutamate hydro lyase cyclizing 5 oxo D proline forming (EC 4.2.1.48), encoded by kb|g.32082.CDS.2913.

Genes: kb|g.32082.CDS.2913, kb|g.32082.CDS.3413, kb|g.32082.CDS.1905, kb|g.32082.CDS.1263, kb|g.32082.CDS.5212